One subsystem of Path2Models BMID000000140325, a genome-scale metabolic model of Ammonifex degensii (strain DSM 10501 / KC4): 24 reactions and 20 genes.
The model assigns no subsystems; reactions are grouped by the KEGG pathway of their KEGG reaction, so a group may be only a fragment of its pathway. Arrows are two-way because the pipeline did not curate directions.

reaction | equation | compartment | EC | gene rule | PMID
R03898 | H2O + citraconate(2-) ⇌ D-erythro-3-methylmalate(2-) | intracellular | 4.2.1.35 | Adeg_0227 or Adeg_0228 | -
(2R,3S)-3-methylmalate:NAD+ oxidoreductase | NADH(2-) + CO(2) + 2-oxobutanoate ⇌ D-erythro-3-methylmalate(2-) + NAD(+) | intracellular | 1.1.1.85, 1.1.1.n5 | Adeg_1962 | -
3-Isopropylmalate:NAD+ oxidoreductase | H(+) + NADH(2-) + (2S)-2-isopropyl-3-oxosuccinate(2-) ⇌ NAD(+) + (2R,3S)-3-isopropylmalate(2-) | intracellular | 1.1.1.85 | Adeg_1962 or MetaCyc_GHG1_2012_MONOMER | -
3-Isopropylmalate hydro-lyase | (2R,3S)-3-isopropylmalate(2-) ⇌ 2-isopropylmaleate(2-) + H2O | intracellular | 4.2.1.33 | Adeg_0227 or Adeg_0228 or MetaCyc_GHG1_234_MONOMER or MetaCyc_GHG1_235_MONOMER or MetaCyc_GHG1_1132_MONOMER or MetaCyc_GHG1_1131_MONOMER | -
2-Isopropylmalate hydro-lyase | (2S)-2-isopropylmalate(2-) ⇌ 2-isopropylmaleate(2-) + H2O | intracellular | 4.2.1.33 | Adeg_0227 or Adeg_0228 or MetaCyc_GHG1_234_MONOMER or MetaCyc_GHG1_235_MONOMER or MetaCyc_GHG1_1132_MONOMER or MetaCyc_GHG1_1131_MONOMER | -
L-leucine:NAD+ oxidoreductase (deaminating) | H(+) + NADH(2-) + NH4(+) + 4-methyl-2-oxopentanoate ⇌ L-leucine zwitterion + H2O + NAD(+) | intracellular | 1.4.1.9 | Adeg_0221 | -
L-Leucine:2-oxoglutarate aminotransferase | 4-methyl-2-oxopentanoate + L-glutamate ⇌ L-leucine zwitterion + 2-oxoglutarate | intracellular | 2.6.1.42, 2.6.1.6, 2.6.1.67 | Adeg_0221 or MetaCyc_GHG1_228_MONOMER | -
L-Valine:2-oxoglutarate aminotransferase | 3-methyl-2-oxobutanoate + L-glutamate ⇌ L-valine zwitterion + 2-oxoglutarate | intracellular | 2.6.1.42, 2.6.1.6 | Adeg_0221 or MetaCyc_GHG1_228_MONOMER | -
L-Isoleucine:2-oxoglutarate aminotransferase | 2-oxoglutarate + L-isoleucine zwitterion ⇌ (S)-3-methyl-2-oxovalerate + L-glutamate | intracellular | 2.6.1.42, 2.6.1.67 | Adeg_0221 or MetaCyc_GHG1_228_MONOMER | -
(R)-2,3-Dihydroxy-3-methylpentanoate hydro-lyase | H2O + (S)-3-methyl-2-oxovalerate ⇌ (2R,3R)-2,3-dihydroxy-3-methylpentanoate | intracellular | 4.2.1.9 | Adeg_0222 or MetaCyc_GHG1_229_MONOMER | -
(R)-2,3-Dihydroxy-3-methylpentanoate:NADP+ oxidoreductase (isomerizing) | H(+) + (R)-3-hydroxy-3-methyl-2-oxopentanoate + NADPH ⇌ (2R,3R)-2,3-dihydroxy-3-methylpentanoate + NADP(+) | intracellular | 1.1.1.86 | Adeg_0225 | -
(R)-2,3-Dihydroxy-3-methylbutanoate:NADP+ oxidoreductase (isomerizing) | H(+) + 3-hydroxy-3-methyl-2-oxobutanoate + NADPH ⇌ NADP(+) + 2,3-dihydroxy-3-methylbutanoate | intracellular | 1.1.1.86 | Adeg_0225 | -
2,3-Dihydroxy-3-methylbutanoate hydro-lyase | 2,3-dihydroxy-3-methylbutanoate ⇌ H2O + 3-methyl-2-oxobutanoate | intracellular | 4.2.1.9 | Adeg_0222 or MetaCyc_GHG1_229_MONOMER | -
acetyl-CoA:3-methyl-2-oxobutanoate C-acetyltransferase (thioester-hydrolysing, carboxymethyl-forming) | H2O + acetyl-CoA(4-) + 3-methyl-2-oxobutanoate ⇌ H(+) + CoA + (2S)-2-isopropylmalate(2-) | intracellular | 2.3.3.13, 4.1.3.12 | Adeg_0226 or Adeg_0229 or MetaCyc_GHG1_233_MONOMER | -
L-Valine:pyruvate aminotransferase | 3-methyl-2-oxobutanoate + L-alanine zwitterion ⇌ L-valine zwitterion + pyruvate | intracellular | 2.6.1.66 | Adeg_0221 | -
pyruvate:2-oxobutanoate acetaldehydetransferase (decarboxylating) | H(+) + 2-oxobutanoate + pyruvate ⇌ (S)-2-hydroxy-2-ethyl-3-oxobutanoate + CO(2) | intracellular | 2.2.1.6, 4.1.3.18 | Adeg_0223 or Adeg_0224 or MetaCyc_GHG1_230_MONOMER or MetaCyc_GHG1_231_MONOMER | -
(S)-2-Aceto-2-hydroxybutanoate:NADP+ oxidoreductase (isomerizing) | (S)-2-hydroxy-2-ethyl-3-oxobutanoate ⇌ (R)-3-hydroxy-3-methyl-2-oxopentanoate | intracellular | 1.1.1.86, 5.4.99.3 | Adeg_0225 | -
pyruvate:pyruvate acetaldehydetransferase (decarboxylating) | H(+) + 2 pyruvate ⇌ CO(2) + 2-acetyllactate | intracellular | 2.2.1.6, 4.1.3.18 | Adeg_0223 or Adeg_0224 or MetaCyc_GHG1_230_MONOMER or MetaCyc_GHG1_231_MONOMER | -
2-Acetolactate methylmutase | 3-hydroxy-3-methyl-2-oxobutanoate ⇌ 2-acetyllactate | intracellular | 1.1.1.86, 5.4.99.3 | Adeg_0225 | -
R01652 | H(+) + (2S)-2-isopropyl-3-oxosuccinate(2-) ⇌ CO(2) + 4-methyl-2-oxopentanoate | intracellular | 1.1.1.85 | Adeg_1962 | -
L-Valine:NAD+ oxidoreductase(deaminating) | H(+) + NADH(2-) + NH4(+) + 3-methyl-2-oxobutanoate ⇌ L-valine zwitterion + H2O + NAD(+) | intracellular | 1.4.1.23, 1.4.1.9 | Adeg_0221 | -
L-Isoleucine:NAD+ oxidoreductase(deaminating) | H2O + L-isoleucine zwitterion + NAD(+) ⇌ H(+) + NADH(2-) + NH4(+) + (S)-3-methyl-2-oxovalerate | intracellular | 1.4.1.9 | Adeg_0221 | -
L-threonine ammonia-lyase (2-oxobutanoate-forming) | NH4(+) + 2-oxobutanoate ⇌ L-threonine zwitterion | intracellular | 4.3.1.19 | - | -
(R)-2-Methylmalate hydro-lyase | H2O + citraconate(2-) ⇌ D-citramalate(2-) | intracellular | 4.2.1.35 | Adeg_0227 or Adeg_0228 | -

Subsystem: Valine, leucine and isoleucine biosynthesis